Gut microbiome atlas model msp_1567: Cyanoamino acid metabolism
Organism: Clostridium disporicum (metagenomic species pangenome msp_1567)
3 reactions.
The model file names no subsystems; reactions are grouped by the subsystem or pathway that their identifiers have in BiGG, VMH, KEGG or MetaCyc, so a group may be only a fragment of its pathway.

reaction | equation | compartment | EC | gene rule | PMID
gamma-Amino-gamma-cyanobutanoate aminohydrolase | NH3 + L-Glutamate => 2 H2O + H+ + 4-Amino-4-cyanobutanoic acid | cytosol | 3.5.5.1 | - | -
alpha-Aminopropiononitrile aminohydrolase | NH3 + Alanine => 2 H2O + H+ + alpha-Aminopropiononitrile | cytosol | 3.5.5.1 | - | -
nitrilase | NH3 + L-Alanine => 2 H2O + H+ + alpha-Aminopropiononitrile | cytosol | 3.5.5.1 | - | -